One subsystem of KBase model GCF_000503895.1, a genome-scale metabolic model of Hyphomicrobium nitrativorans NL23: 17 reactions and 21 genes.
The model file names no subsystems; reactions are grouped by the subsystem or pathway that their identifiers have in BiGG, VMH, KEGG or MetaCyc, so a group may be only a fragment of its pathway.

- H2O [cytosol] + ATP [cytosol] + Cbl [extracellular space] => ADP [cytosol] + Phosphate [cytosol] + H+ [cytosol] + Cbl [cytosol]. Cob(1)alamin transport via ABC system (EC 3.6.3.33), encoded by W911_RS06895 and W911_RS06995 and W911_RS06900 and W911_RS07005 and W911_RS06990 and W911_RS07000.
- H2O [cytosol] + ATP [cytosol] + L-Leucine [extracellular space] => ADP [cytosol] + Phosphate [cytosol] + H+ [cytosol] + L-Leucine [cytosol]. nonpolar-amino-acid-transporting ATPase (EC 3.6.3.22), encoded by W911_RS11250 or W911_RS11240 or W911_RS11245 or W911_RS11235 or W911_RS11260.
- L-Arginine [extracellular space] + Ornithine [cytosol] <=> L-Arginine [cytosol] + Ornithine [extracellular space]. arginine/ornithine antiporter, encoded by W911_RS16095.
- H2O [cytosol] + ATP [cytosol] + ethanesulfonate [extracellular space] => ADP [cytosol] + Phosphate [cytosol] + H+ [cytosol] + ethanesulfonate [cytosol]. ethanesulfonate transport via ABC system, encoded by W911_RS12830 and W911_RS12825.
- H2O [cytosol] + ATP [cytosol] + Taurine [extracellular space] => ADP [cytosol] + Phosphate [cytosol] + H+ [cytosol] + Taurine [cytosol]. ATP phosphohydrolase (taurine-importing) (EC 3.6.3.36, 3.A.1.17.-), encoded by W911_RS12830 and W911_RS12825.
- H2O [cytosol] + ATP [cytosol] + Spermidine [extracellular space] => ADP [cytosol] + Phosphate [cytosol] + H+ [cytosol] + Spermidine [cytosol]. spermidine transport via ABC system (EC 3.6.3.31), encoded by W911_RS10145 and W911_RS10140 and W911_RS10150.
- H2O [cytosol] + ATP [cytosol] + Putrescine [extracellular space] => ADP [cytosol] + Phosphate [cytosol] + H+ [cytosol] + Putrescine [cytosol]. putrescine transport via ABC system (EC 3.6.3.31), encoded by W911_RS10145 and W911_RS10140 and W911_RS10150.
- H+ [extracellular space] + Phenylpropanoate [extracellular space] <=> H+ [cytosol] + Phenylpropanoate [cytosol]. 3-phenylpropionate transport via proton symport, reversible, encoded by W911_RS10775.
- H2O [cytosol] + ATP [cytosol] + L-Aspartate [extracellular space] => ADP [cytosol] + Phosphate [cytosol] + L-Aspartate [cytosol] + H+ [cytosol]. ATP phosphohydrolase (polar-amino-acid-importing) (EC 3.6.3.21), encoded by W911_RS14760 and W911_RS12335 and W911_RS14755.
- H2O [cytosol] + ATP [cytosol] + L-Glutamate [extracellular space] => ADP [cytosol] + Phosphate [cytosol] + L-Glutamate [cytosol] + H+ [cytosol]. ATP phosphohydrolase (polar-amino-acid-importing) (EC 3.6.3.21), encoded by W911_RS14760 and W911_RS12335 and W911_RS14755.
- H2O [cytosol] + ATP [cytosol] + Isethionate [extracellular space] => ADP [cytosol] + Phosphate [cytosol] + H+ [cytosol] + Isethionate [cytosol]. Isethionate transport via ABC system, encoded by W911_RS12830 and W911_RS12825.
- H2O [cytosol] + ATP [cytosol] + butanesulfonate [extracellular space] => ADP [cytosol] + Phosphate [cytosol] + H+ [cytosol] + butanesulfonate [cytosol]. butanesulfonate transport via ABC system, encoded by W911_RS12830 and W911_RS12825.
- H2O [cytosol] + ATP [cytosol] + Sulfoacetate [extracellular space] => ADP [cytosol] + Phosphate [cytosol] + H+ [cytosol] + Sulfoacetate [cytosol]. sulfoacetate transport via ABC system, encoded by W911_RS12830 and W911_RS12825.
- H2O [cytosol] + ATP [cytosol] + L-Isoleucine [extracellular space] => ADP [cytosol] + Phosphate [cytosol] + H+ [cytosol] + L-Isoleucine [cytosol]. nonpolar-amino-acid-transporting ATPase (EC 3.6.3.22), encoded by W911_RS11250 or W911_RS11240 or W911_RS11245 or W911_RS11235.
- H2O [cytosol] + ATP [cytosol] + methanesulfonate [extracellular space] => ADP [cytosol] + Phosphate [cytosol] + H+ [cytosol] + methanesulfonate [cytosol]. methanesulfonate transport via ABC system, encoded by W911_RS12830 and W911_RS12825.
- H2O [cytosol] + ATP [cytosol] + L-Valine [extracellular space] => ADP [cytosol] + Phosphate [cytosol] + H+ [cytosol] + L-Valine [cytosol]. nonpolar-amino-acid-transporting ATPase (EC 3.6.3.22), encoded by W911_RS11250 or W911_RS11240 or W911_RS11245 or W911_RS11235.
- D-Glucose [extracellular space] + Phosphoenolpyruvate [cytosol] => Pyruvate [cytosol] + D-glucose-6-phosphate [cytosol]. D-glucose transport via PEP:Pyr PTS, no gene assigned.

Genes: W911_RS06895, W911_RS06995, W911_RS06900, W911_RS07005, W911_RS06990, W911_RS07000, W911_RS11250, W911_RS11240, W911_RS11245, W911_RS11235, W911_RS11260, W911_RS16095, W911_RS12830, W911_RS12825, W911_RS10145, W911_RS10140, W911_RS10150, W911_RS10775, W911_RS14760, W911_RS12335, W911_RS14755

Subsystem: Transport, Inner Membrane